Metabolic pathways - Acidovorax sp. RAC01 (part 1 of 8)
KEGG pathway acra01100
Organism: Acidovorax sp. RAC01 (Prokaryotes > Bacteria > Betaproteobacteria > Acidovorax)
Derived from the reference map by orthology, which does not show that the pathway is active here.
Class: Pathway map

## Fatty acid biosynthesis, elongation (module M00083, complete in this genome)
1) Acetyl-[acyl-carrier protein] + Malonyl-[acyl-carrier protein] <=> Acetoacetyl-[acp]. Acetyl-[acyl-carrier protein] + Malonyl-[acyl-carrier protein] <=> Acetoacetyl-[acp] + CO2 + Acyl-carrier protein (R04355, EC 2.3.1.179, 2.3.1.41). Catalysed by 3-oxoacyl-[acyl-carrier-protein] synthase I: BSY15_2019; 3-oxoacyl-[acyl-carrier-protein] synthase II: fabF (BSY15_2599).
2) Acetoacetyl-[acp] <=> (3R)-3-Hydroxybutanoyl-[acyl-carrier protein]. (3R)-3-Hydroxybutanoyl-[acyl-carrier protein] + NADP+ <=> Acetoacetyl-[acp] + NADPH + H+ (R04533, EC 1.1.1.100). Catalysed by 3-oxoacyl-[acyl-carrier protein] reductase: fabG (BSY15_2597), BSY15_2948, BSY15_539.
3) (3R)-3-Hydroxybutanoyl-[acyl-carrier protein] <=> But-2-enoyl-[acyl-carrier protein]. (3R)-3-Hydroxybutanoyl-[acyl-carrier protein] <=> But-2-enoyl-[acyl-carrier protein] + H2O (R04428, EC 4.2.1.59). Catalysed by 3-hydroxyacyl-[acyl-carrier protein] dehydratase / trans-2-decenoyl-[acyl-carrier protein] isomerase: fabA (BSY15_2018); 3-hydroxyacyl-[acyl-carrier-protein] dehydratase: fabZ (BSY15_2893).
4) But-2-enoyl-[acyl-carrier protein] <=> Butyryl-[acp]. Butyryl-[acp] + NAD+ <=> But-2-enoyl-[acyl-carrier protein] + NADH + H+ (R04429, EC 1.3.1.9). Catalysed by enoyl-[acyl-carrier protein] reductase I: BSY15_4004; enoyl-[acyl-carrier protein] reductase II: BSY15_212. Alternatively: Butyryl-[acp] + NADP+ <=> But-2-enoyl-[acyl-carrier protein] + NADPH + H+ (R04430, EC 1.3.1.10). Catalysed by enoyl-[acyl-carrier protein] reductase I: BSY15_4004.
5) Butyryl-[acp] + Malonyl-[acyl-carrier protein] <=> 3-Oxohexanoyl-[acp]. Butyryl-[acp] + Malonyl-[acyl-carrier protein] <=> 3-Oxohexanoyl-[acp] + CO2 + Acyl-carrier protein (R04952, EC 2.3.1.179, 2.3.1.41). Catalysed by 3-oxoacyl-[acyl-carrier-protein] synthase I: BSY15_2019; 3-oxoacyl-[acyl-carrier-protein] synthase II: fabF.
6) 3-Oxohexanoyl-[acp] <=> (3R)-3-Hydroxyhexanoyl-[acyl-carrier protein]. (3R)-3-Hydroxyhexanoyl-[acyl-carrier protein] + NADP+ <=> 3-Oxohexanoyl-[acp] + NADPH + H+ (R04953, EC 1.1.1.100). Catalysed by 3-oxoacyl-[acyl-carrier protein] reductase: fabG, BSY15_2948, BSY15_539.
7) (3R)-3-Hydroxyhexanoyl-[acyl-carrier protein] <=> trans-Hex-2-enoyl-[acp]. (3R)-3-Hydroxyhexanoyl-[acyl-carrier protein] <=> trans-Hex-2-enoyl-[acp] + H2O (R04954, EC 4.2.1.59). Catalysed by 3-hydroxyacyl-[acyl-carrier protein] dehydratase / trans-2-decenoyl-[acyl-carrier protein] isomerase: fabA; 3-hydroxyacyl-[acyl-carrier-protein] dehydratase: fabZ.
8) trans-Hex-2-enoyl-[acp] <=> Hexanoyl-[acp]. Hexanoyl-[acp] + NAD+ <=> trans-Hex-2-enoyl-[acp] + NADH + H+ (R04955, EC 1.3.1.9). Catalysed by enoyl-[acyl-carrier protein] reductase I: BSY15_4004; enoyl-[acyl-carrier protein] reductase II: BSY15_212. Alternatively: Hexanoyl-[acp] + NADP+ <=> trans-Hex-2-enoyl-[acp] + NADPH + H+ (R04956, EC 1.3.1.10). Catalysed by enoyl-[acyl-carrier protein] reductase I: BSY15_4004.
9) Hexanoyl-[acp] + Malonyl-[acyl-carrier protein] <=> 3-Oxooctanoyl-[acp]. Hexanoyl-[acp] + Malonyl-[acyl-carrier protein] <=> 3-Oxooctanoyl-[acp] + CO2 + Acyl-carrier protein (R04957, EC 2.3.1.179, 2.3.1.41). Catalysed by 3-oxoacyl-[acyl-carrier-protein] synthase I: BSY15_2019; 3-oxoacyl-[acyl-carrier-protein] synthase II: fabF.
10) 3-Oxooctanoyl-[acp] <=> (3R)-3-Hydroxyoctanoyl-[acyl-carrier protein]. (3R)-3-Hydroxyoctanoyl-[acyl-carrier protein] + NADP+ <=> 3-Oxooctanoyl-[acp] + NADPH + H+ (R04536, EC 1.1.1.100). Catalysed by 3-oxoacyl-[acyl-carrier protein] reductase: fabG, BSY15_2948, BSY15_539.
11) (3R)-3-Hydroxyoctanoyl-[acyl-carrier protein] <=> trans-Oct-2-enoyl-[acp]. (3R)-3-Hydroxyoctanoyl-[acyl-carrier protein] <=> trans-Oct-2-enoyl-[acp] + H2O (R04537, EC 4.2.1.59). Catalysed by 3-hydroxyacyl-[acyl-carrier protein] dehydratase / trans-2-decenoyl-[acyl-carrier protein] isomerase: fabA; 3-hydroxyacyl-[acyl-carrier-protein] dehydratase: fabZ.
12) trans-Oct-2-enoyl-[acp] <=> Octanoyl-[acp]. Octanoyl-[acp] + NAD+ <=> trans-Oct-2-enoyl-[acp] + NADH + H+ (R04958, EC 1.3.1.9). Catalysed by enoyl-[acyl-carrier protein] reductase I: BSY15_4004; enoyl-[acyl-carrier protein] reductase II: BSY15_212. Alternatively: Octanoyl-[acp] + NADP+ <=> trans-Oct-2-enoyl-[acp] + NADPH + H+ (R04959, EC 1.3.1.10). Catalysed by enoyl-[acyl-carrier protein] reductase I: BSY15_4004.
13) Octanoyl-[acp] + Malonyl-[acyl-carrier protein] <=> 3-Oxodecanoyl-[acp]. Octanoyl-[acp] + Malonyl-[acyl-carrier protein] <=> 3-Oxodecanoyl-[acp] + CO2 + Acyl-carrier protein (R04960, EC 2.3.1.179, 2.3.1.41). Catalysed by 3-oxoacyl-[acyl-carrier-protein] synthase I: BSY15_2019; 3-oxoacyl-[acyl-carrier-protein] synthase II: fabF.
14) 3-Oxodecanoyl-[acp] <=> (3R)-3-Hydroxydecanoyl-[acyl-carrier protein]. (3R)-3-Hydroxydecanoyl-[acyl-carrier protein] + NADP+ <=> 3-Oxodecanoyl-[acp] + NADPH (R04534, EC 1.1.1.100). Catalysed by 3-oxoacyl-[acyl-carrier protein] reductase: fabG, BSY15_2948, BSY15_539.
15) (3R)-3-Hydroxydecanoyl-[acyl-carrier protein] <=> trans-Dec-2-enoyl-[acp]. (3R)-3-Hydroxydecanoyl-[acyl-carrier protein] <=> trans-Dec-2-enoyl-[acp] + H2O (R04535, EC 4.2.1.59). Catalysed by 3-hydroxyacyl-[acyl-carrier protein] dehydratase / trans-2-decenoyl-[acyl-carrier protein] isomerase: fabA; 3-hydroxyacyl-[acyl-carrier-protein] dehydratase: fabZ.
16) trans-Dec-2-enoyl-[acp] <=> Decanoyl-[acp]. Decanoyl-[acp] + NAD+ <=> trans-Dec-2-enoyl-[acp] + NADH + H+ (R04961, EC 1.3.1.9). Catalysed by enoyl-[acyl-carrier protein] reductase I: BSY15_4004; enoyl-[acyl-carrier protein] reductase II: BSY15_212. Alternatively: Decanoyl-[acp] + NADP+ <=> trans-Dec-2-enoyl-[acp] + NADPH + H+ (R04962, EC 1.3.1.10). Catalysed by enoyl-[acyl-carrier protein] reductase I: BSY15_4004.
17) Decanoyl-[acp] + Malonyl-[acyl-carrier protein] <=> 3-Oxododecanoyl-[acp]. Decanoyl-[acp] + Malonyl-[acyl-carrier protein] <=> 3-Oxododecanoyl-[acp] + CO2 + Acyl-carrier protein (R04963, EC 2.3.1.179, 2.3.1.41). Catalysed by 3-oxoacyl-[acyl-carrier-protein] synthase I: BSY15_2019; 3-oxoacyl-[acyl-carrier-protein] synthase II: fabF.
18) 3-Oxododecanoyl-[acp] <=> (3R)-3-Hydroxydodecanoyl-[acyl-carrier protein]. (3R)-3-Hydroxydodecanoyl-[acyl-carrier protein] + NADP+ <=> 3-Oxododecanoyl-[acp] + NADPH + H+ (R04964, EC 1.1.1.100). Catalysed by 3-oxoacyl-[acyl-carrier protein] reductase: fabG, BSY15_2948, BSY15_539.
19) (3R)-3-Hydroxydodecanoyl-[acyl-carrier protein] <=> trans-Dodec-2-enoyl-[acp]. (3R)-3-Hydroxydodecanoyl-[acyl-carrier protein] <=> trans-Dodec-2-enoyl-[acp] + H2O (R04965, EC 4.2.1.59). Catalysed by 3-hydroxyacyl-[acyl-carrier protein] dehydratase / trans-2-decenoyl-[acyl-carrier protein] isomerase: fabA; 3-hydroxyacyl-[acyl-carrier-protein] dehydratase: fabZ.
20) trans-Dodec-2-enoyl-[acp] <=> Dodecanoyl-[acyl-carrier protein]. Dodecanoyl-[acyl-carrier protein] + NAD+ <=> trans-Dodec-2-enoyl-[acp] + NADH + H+ (R04724, EC 1.3.1.9). Catalysed by enoyl-[acyl-carrier protein] reductase I: BSY15_4004; enoyl-[acyl-carrier protein] reductase II: BSY15_212. Alternatively: Dodecanoyl-[acyl-carrier protein] + NADP+ <=> trans-Dodec-2-enoyl-[acp] + NADPH + H+ (R04725, EC 1.3.1.10). Catalysed by enoyl-[acyl-carrier protein] reductase I: BSY15_4004.
21) Dodecanoyl-[acyl-carrier protein] + Malonyl-[acyl-carrier protein] <=> 3-Oxotetradecanoyl-[acp]. Dodecanoyl-[acyl-carrier protein] + Malonyl-[acyl-carrier protein] <=> 3-Oxotetradecanoyl-[acp] + CO2 + Acyl-carrier protein (R04726, EC 2.3.1.179, 2.3.1.41). Catalysed by 3-oxoacyl-[acyl-carrier-protein] synthase I: BSY15_2019; 3-oxoacyl-[acyl-carrier-protein] synthase II: fabF.
22) 3-Oxotetradecanoyl-[acp] <=> (3R)-3-Hydroxytetradecanoyl-[acyl-carrier protein]. (3R)-3-Hydroxytetradecanoyl-[acyl-carrier protein] + NADP+ <=> 3-Oxotetradecanoyl-[acp] + NADPH + H+ (R04566, EC 1.1.1.100). Catalysed by 3-oxoacyl-[acyl-carrier protein] reductase: fabG, BSY15_2948, BSY15_539.
23) (3R)-3-Hydroxytetradecanoyl-[acyl-carrier protein] <=> trans-Tetradec-2-enoyl-[acp]. (3R)-3-Hydroxytetradecanoyl-[acyl-carrier protein] <=> trans-Tetradec-2-enoyl-[acp] + H2O (R04568, EC 4.2.1.59). Catalysed by 3-hydroxyacyl-[acyl-carrier protein] dehydratase / trans-2-decenoyl-[acyl-carrier protein] isomerase: fabA; 3-hydroxyacyl-[acyl-carrier-protein] dehydratase: fabZ.
24) trans-Tetradec-2-enoyl-[acp] <=> Tetradecanoyl-[acp]. Tetradecanoyl-[acp] + NAD+ <=> trans-Tetradec-2-enoyl-[acp] + NADH + H+ (R04966, EC 1.3.1.9). Catalysed by enoyl-[acyl-carrier protein] reductase I: BSY15_4004; enoyl-[acyl-carrier protein] reductase II: BSY15_212. Alternatively: Tetradecanoyl-[acp] + NADP+ <=> trans-Tetradec-2-enoyl-[acp] + NADPH + H+ (R04967, EC 1.3.1.10). Catalysed by enoyl-[acyl-carrier protein] reductase I: BSY15_4004.
25) Tetradecanoyl-[acp] + Malonyl-[acyl-carrier protein] <=> 3-Oxohexadecanoyl-[acp]. Tetradecanoyl-[acp] + Malonyl-[acyl-carrier protein] <=> 3-Oxohexadecanoyl-[acp] + CO2 + Acyl-carrier protein (R04968, EC 2.3.1.179, 2.3.1.41). Catalysed by 3-oxoacyl-[acyl-carrier-protein] synthase I: BSY15_2019; 3-oxoacyl-[acyl-carrier-protein] synthase II: fabF.
26) 3-Oxohexadecanoyl-[acp] <=> (3R)-3-Hydroxypalmitoyl-[acyl-carrier protein]. (3R)-3-Hydroxypalmitoyl-[acyl-carrier protein] + NADP+ <=> 3-Oxohexadecanoyl-[acp] + NADPH + H+ (R04543, EC 1.1.1.100). Catalysed by 3-oxoacyl-[acyl-carrier protein] reductase: fabG, BSY15_2948, BSY15_539.
27) (3R)-3-Hydroxypalmitoyl-[acyl-carrier protein] <=> trans-Hexadec-2-enoyl-[acp]. (3R)-3-Hydroxypalmitoyl-[acyl-carrier protein] <=> trans-Hexadec-2-enoyl-[acp] + H2O (R04544, EC 4.2.1.59). Catalysed by 3-hydroxyacyl-[acyl-carrier protein] dehydratase / trans-2-decenoyl-[acyl-carrier protein] isomerase: fabA; 3-hydroxyacyl-[acyl-carrier-protein] dehydratase: fabZ.
28) trans-Hexadec-2-enoyl-[acp] <=> Hexadecanoyl-[acp]. Hexadecanoyl-[acp] + NAD+ <=> trans-Hexadec-2-enoyl-[acp] + NADH + H+ (R04969, EC 1.3.1.9). Catalysed by enoyl-[acyl-carrier protein] reductase I: BSY15_4004; enoyl-[acyl-carrier protein] reductase II: BSY15_212. Alternatively: Hexadecanoyl-[acp] + NADP+ <=> trans-Hexadec-2-enoyl-[acp] + NADPH + H+ (R04970, EC 1.3.1.10). Catalysed by enoyl-[acyl-carrier protein] reductase I: BSY15_4004.

## beta-Oxidation (module M00087, complete in this genome)
1) Palmitoyl-CoA <=> trans-Hexadec-2-enoyl-CoA. Palmitoyl-CoA + FAD <=> trans-Hexadec-2-enoyl-CoA + FADH2 (R01279, EC 1.3.8.7, 1.3.8.8). Catalysed by acyl-CoA dehydrogenase: BSY15_1375, BSY15_1643, BSY15_1912, BSY15_2087, BSY15_3019, BSY15_938; long-chain-acyl-CoA dehydrogenase: BSY15_2093.
2) trans-Hexadec-2-enoyl-CoA <=> (S)-3-Hydroxyhexadecanoyl-CoA. (S)-3-Hydroxyhexadecanoyl-CoA <=> trans-Hexadec-2-enoyl-CoA + H2O (R04738, EC 4.2.1.17). Catalysed by enoyl-CoA hydratase: BSY15_2286; 3-hydroxyacyl-CoA dehydrogenase / enoyl-CoA hydratase / 3-hydroxybutyryl-CoA epimerase: BSY15_2090.
3) (S)-3-Hydroxyhexadecanoyl-CoA <=> 3-Oxopalmitoyl-CoA. (S)-3-Hydroxyhexadecanoyl-CoA + NAD+ <=> 3-Oxopalmitoyl-CoA + NADH + H+ (R04737, EC 1.1.1.35). Catalysed by 3-hydroxyacyl-CoA dehydrogenase / enoyl-CoA hydratase / 3-hydroxybutyryl-CoA epimerase: BSY15_2090; 3-hydroxyacyl-CoA dehydrogenase: BSY15_2073, BSY15_2192, BSY15_3200.
4) 3-Oxopalmitoyl-CoA <=> Tetradecanoyl-CoA + Acetyl-CoA. Tetradecanoyl-CoA + Acetyl-CoA <=> CoA + 3-Oxopalmitoyl-CoA (R03991, EC 2.3.1.16). Catalysed by acetyl-CoA acyltransferase: BSY15_2075.
5) Tetradecanoyl-CoA <=> trans-Tetradec-2-enoyl-CoA. Tetradecanoyl-CoA + FAD <=> trans-Tetradec-2-enoyl-CoA + FADH2 (R03990, EC 1.3.8.7, 1.3.8.8). Catalysed by acyl-CoA dehydrogenase: BSY15_1375, BSY15_1643, BSY15_1912, BSY15_2087, BSY15_3019, BSY15_938; long-chain-acyl-CoA dehydrogenase: BSY15_2093.
6) trans-Tetradec-2-enoyl-CoA <=> (S)-3-Hydroxytetradecanoyl-CoA. (S)-3-Hydroxytetradecanoyl-CoA <=> trans-Tetradec-2-enoyl-CoA + H2O (R04740, EC 4.2.1.17). Catalysed by enoyl-CoA hydratase: BSY15_2286; 3-hydroxyacyl-CoA dehydrogenase / enoyl-CoA hydratase / 3-hydroxybutyryl-CoA epimerase: BSY15_2090.
7) (S)-3-Hydroxytetradecanoyl-CoA <=> 3-Oxotetradecanoyl-CoA. (S)-3-Hydroxytetradecanoyl-CoA + NAD+ <=> 3-Oxotetradecanoyl-CoA + NADH (R04739, EC 1.1.1.35). Catalysed by 3-hydroxyacyl-CoA dehydrogenase / enoyl-CoA hydratase / 3-hydroxybutyryl-CoA epimerase: BSY15_2090; 3-hydroxyacyl-CoA dehydrogenase: BSY15_2073, BSY15_2192, BSY15_3200.
8) 3-Oxotetradecanoyl-CoA <=> Lauroyl-CoA + Acetyl-CoA. Lauroyl-CoA + Acetyl-CoA <=> CoA + 3-Oxotetradecanoyl-CoA (R03858, EC 2.3.1.16). Catalysed by acetyl-CoA acyltransferase: BSY15_2075.
9) Lauroyl-CoA <=> 2-trans-Dodecenoyl-CoA. Lauroyl-CoA + FAD <=> 2-trans-Dodecenoyl-CoA + FADH2 (R03857, EC 1.3.8.7, 1.3.8.8). Catalysed by acyl-CoA dehydrogenase: BSY15_1375, BSY15_1643, BSY15_1912, BSY15_2087, BSY15_3019, BSY15_938; long-chain-acyl-CoA dehydrogenase: BSY15_2093.
10) 2-trans-Dodecenoyl-CoA <=> (S)-3-Hydroxydodecanoyl-CoA. (S)-3-Hydroxydodecanoyl-CoA <=> 2-trans-Dodecenoyl-CoA + H2O (R04170, EC 4.2.1.17). Catalysed by enoyl-CoA hydratase: BSY15_2286; 3-hydroxyacyl-CoA dehydrogenase / enoyl-CoA hydratase / 3-hydroxybutyryl-CoA epimerase: BSY15_2090.
11) (S)-3-Hydroxydodecanoyl-CoA <=> 3-Oxododecanoyl-CoA. (S)-3-Hydroxydodecanoyl-CoA + NAD+ <=> 3-Oxododecanoyl-CoA + NADH + H+ (R04741, EC 1.1.1.35). Catalysed by 3-hydroxyacyl-CoA dehydrogenase / enoyl-CoA hydratase / 3-hydroxybutyryl-CoA epimerase: BSY15_2090; 3-hydroxyacyl-CoA dehydrogenase: BSY15_2073, BSY15_2192, BSY15_3200.
12) 3-Oxododecanoyl-CoA <=> Decanoyl-CoA + Acetyl-CoA. Decanoyl-CoA + Acetyl-CoA <=> CoA + 3-Oxododecanoyl-CoA (R04742, EC 2.3.1.16). Catalysed by acetyl-CoA acyltransferase: BSY15_2075.
13) Decanoyl-CoA <=> trans-Dec-2-enoyl-CoA. Decanoyl-CoA + FAD <=> trans-Dec-2-enoyl-CoA + FADH2 (R04754, EC 1.3.8.7, 1.3.8.8). Catalysed by acyl-CoA dehydrogenase: BSY15_1375, BSY15_1643, BSY15_1912, BSY15_2087, BSY15_3019, BSY15_938; long-chain-acyl-CoA dehydrogenase: BSY15_2093.
14) trans-Dec-2-enoyl-CoA <=> (S)-Hydroxydecanoyl-CoA. (S)-Hydroxydecanoyl-CoA <=> trans-Dec-2-enoyl-CoA + H2O (R04744, EC 4.2.1.17). Catalysed by enoyl-CoA hydratase: BSY15_2286; 3-hydroxyacyl-CoA dehydrogenase / enoyl-CoA hydratase / 3-hydroxybutyryl-CoA epimerase: BSY15_2090.
15) (S)-Hydroxydecanoyl-CoA <=> 3-Oxodecanoyl-CoA. (S)-Hydroxydecanoyl-CoA + NAD+ <=> 3-Oxodecanoyl-CoA + NADH + H+ (R04743, EC 1.1.1.35). Catalysed by 3-hydroxyacyl-CoA dehydrogenase: BSY15_2073, BSY15_2192, BSY15_3200.
16) 3-Oxodecanoyl-CoA <=> Octanoyl-CoA + Acetyl-CoA. Octanoyl-CoA + Acetyl-CoA <=> CoA + 3-Oxodecanoyl-CoA (R03778, EC 2.3.1.16). Catalysed by acetyl-CoA acyltransferase: BSY15_2075.
17) Octanoyl-CoA <=> trans-Oct-2-enoyl-CoA. Octanoyl-CoA + FAD <=> trans-Oct-2-enoyl-CoA + FADH2 (R03777, EC 1.3.8.7, 1.3.8.8). Catalysed by acyl-CoA dehydrogenase: BSY15_1375, BSY15_1643, BSY15_1912, BSY15_2087, BSY15_3019, BSY15_938; long-chain-acyl-CoA dehydrogenase: BSY15_2093.
18) trans-Oct-2-enoyl-CoA <=> (S)-3-Hydroxyoctanoyl-CoA. (S)-3-Hydroxyoctanoyl-CoA <=> trans-Oct-2-enoyl-CoA + H2O (R04746, EC 4.2.1.17). Catalysed by enoyl-CoA hydratase: BSY15_2286; 3-hydroxyacyl-CoA dehydrogenase / enoyl-CoA hydratase / 3-hydroxybutyryl-CoA epimerase: BSY15_2090.
19) (S)-3-Hydroxyoctanoyl-CoA <=> 3-Oxooctanoyl-CoA. (S)-3-Hydroxyoctanoyl-CoA + NAD+ <=> 3-Oxooctanoyl-CoA + NADH + H+ (R04745, EC 1.1.1.35). Catalysed by 3-hydroxyacyl-CoA dehydrogenase / enoyl-CoA hydratase / 3-hydroxybutyryl-CoA epimerase: BSY15_2090; 3-hydroxyacyl-CoA dehydrogenase: BSY15_2073, BSY15_2192, BSY15_3200.
20) 3-Oxooctanoyl-CoA <=> Hexanoyl-CoA + Acetyl-CoA. Hexanoyl-CoA + Acetyl-CoA <=> CoA + 3-Oxooctanoyl-CoA (R04747, EC 2.3.1.16). Catalysed by acetyl-CoA acyltransferase: BSY15_2075.
21) Hexanoyl-CoA <=> trans-Hex-2-enoyl-CoA. Hexanoyl-CoA + FAD <=> trans-Hex-2-enoyl-CoA + FADH2 (R04751, EC 1.3.8.1, 1.3.8.7, 1.3.8.8). Catalysed by butyryl-CoA dehydrogenase: BSY15_894; acyl-CoA dehydrogenase: BSY15_1375, BSY15_1643, BSY15_1912, BSY15_2087, BSY15_3019, BSY15_938; long-chain-acyl-CoA dehydrogenase: BSY15_2093.
22) trans-Hex-2-enoyl-CoA <=> (S)-Hydroxyhexanoyl-CoA. (S)-Hydroxyhexanoyl-CoA <=> trans-Hex-2-enoyl-CoA + H2O (R04749, EC 4.2.1.17). Catalysed by enoyl-CoA hydratase: BSY15_2286; 3-hydroxyacyl-CoA dehydrogenase / enoyl-CoA hydratase / 3-hydroxybutyryl-CoA epimerase: BSY15_2090.
23) (S)-Hydroxyhexanoyl-CoA <=> 3-Oxohexanoyl-CoA. (S)-Hydroxyhexanoyl-CoA + NAD+ <=> 3-Oxohexanoyl-CoA + NADH + H+ (R04748, EC 1.1.1.35). Catalysed by 3-hydroxyacyl-CoA dehydrogenase / enoyl-CoA hydratase / 3-hydroxybutyryl-CoA epimerase: BSY15_2090; 3-hydroxyacyl-CoA dehydrogenase: BSY15_2073, BSY15_2192, BSY15_3200.
24) 3-Oxohexanoyl-CoA <=> Butanoyl-CoA + Acetyl-CoA. Acetyl-CoA + Butanoyl-CoA <=> CoA + 3-Oxohexanoyl-CoA (R01177, EC 2.3.1.16, 2.3.1.9). Catalysed by acetyl-CoA C-acetyltransferase: BSY15_2091, BSY15_2193, BSY15_3132, BSY15_3201, BSY15_3417, BSY15_898; acetyl-CoA acyltransferase: BSY15_2075.
25) Butanoyl-CoA <=> Crotonoyl-CoA. Butanoyl-CoA + FAD <=> FADH2 + Crotonoyl-CoA (R01175, EC 1.3.8.1, 1.3.8.7). Catalysed by butyryl-CoA dehydrogenase: BSY15_894; acyl-CoA dehydrogenase: BSY15_1375, BSY15_1643, BSY15_1912, BSY15_2087, BSY15_3019, BSY15_938.
26) Crotonoyl-CoA <=> (S)-3-Hydroxybutanoyl-CoA. (S)-3-Hydroxybutanoyl-CoA <=> Crotonoyl-CoA + H2O (R03026, EC 4.2.1.17). Catalysed by enoyl-CoA hydratase: BSY15_2286; 3-hydroxyacyl-CoA dehydrogenase / enoyl-CoA hydratase / 3-hydroxybutyryl-CoA epimerase: BSY15_2090.
27) (S)-3-Hydroxybutanoyl-CoA <=> Acetoacetyl-CoA. (S)-3-Hydroxybutanoyl-CoA + NAD+ <=> Acetoacetyl-CoA + NADH + H+ (R01975, EC 1.1.1.35). Catalysed by 3-hydroxyacyl-CoA dehydrogenase / enoyl-CoA hydratase / 3-hydroxybutyryl-CoA epimerase: BSY15_2090; 3-hydroxyacyl-CoA dehydrogenase: BSY15_2073, BSY15_2192, BSY15_3200.
28) Acetoacetyl-CoA <=> Acetyl-CoA. 2 Acetyl-CoA <=> CoA + Acetoacetyl-CoA (R00238, EC 2.3.1.16, 2.3.1.9). Catalysed by acetyl-CoA C-acetyltransferase: BSY15_2091, BSY15_2193, BSY15_3132, BSY15_3201, BSY15_3417, BSY15_898; acetyl-CoA acyltransferase: BSY15_2075.

## Tetrahydrofolate biosynthesis, GTP => THF (module M00126, complete in this genome)
1) GTP <=> Formamidopyrimidine nucleoside triphosphate. GTP + H2O <=> Formamidopyrimidine nucleoside triphosphate (R00428, EC 3.5.4.16). Catalysed by GTP cyclohydrolase IA: BSY15_649.
2) Formamidopyrimidine nucleoside triphosphate <=> 2,5-Diaminopyrimidine nucleoside triphosphate. Formamidopyrimidine nucleoside triphosphate + H2O <=> 2,5-Diaminopyrimidine nucleoside triphosphate + Formate (R05046, EC 3.5.4.16). Catalysed by GTP cyclohydrolase IA: BSY15_649.
3) 2,5-Diaminopyrimidine nucleoside triphosphate <=> 2,5-Diamino-6-(5'-triphosphoryl-3',4'-trihydroxy-2'-oxopentyl)-amino-4-oxopyrimidine (R05048, EC 3.5.4.16). Catalysed by GTP cyclohydrolase IA: BSY15_649.
4) 2,5-Diamino-6-(5'-triphosphoryl-3',4'-trihydroxy-2'-oxopentyl)-amino-4-oxopyrimidine <=> 7,8-Dihydroneopterin 3'-triphosphate. 7,8-Dihydroneopterin 3'-triphosphate + H2O <=> 2,5-Diamino-6-(5'-triphosphoryl-3',4'-trihydroxy-2'-oxopentyl)-amino-4-oxopyrimidine (R04639, EC 3.5.4.16). Catalysed by GTP cyclohydrolase IA: BSY15_649.
5) 7,8-Dihydroneopterin 3'-triphosphate <=> Dihydroneopterin phosphate. 7,8-Dihydroneopterin 3'-triphosphate + H2O <=> Dihydroneopterin phosphate + Diphosphate (R04638, EC 3.6.1.67). Catalysed by dihydroneopterin triphosphate diphosphatase: BSY15_653.
6) Dihydroneopterin phosphate <=> 7,8-Dihydroneopterin. Reaction R04621. No gene is listed for this step.
Alternative to steps 5-6: 7,8-Dihydroneopterin 3'-triphosphate <=> 7,8-Dihydroneopterin. 7,8-Dihydroneopterin 3'-triphosphate + 3 H2O <=> 7,8-Dihydroneopterin + 3 Orthophosphate (R04620, EC 3.1.3.1). Catalysed by alkaline phosphatase D: BSY15_2804.
7) 7,8-Dihydroneopterin <=> 6-(Hydroxymethyl)-7,8-dihydropterin. 7,8-Dihydroneopterin <=> Glycolaldehyde + 6-(Hydroxymethyl)-7,8-dihydropterin (R03504, EC 4.1.2.25). Catalysed by 7,8-dihydroneopterin aldolase/epimerase/oxygenase: BSY15_1986.
8) 6-(Hydroxymethyl)-7,8-dihydropterin <=> 6-Hydroxymethyl-7,8-dihydropterin diphosphate. ATP + 6-(Hydroxymethyl)-7,8-dihydropterin <=> AMP + 6-Hydroxymethyl-7,8-dihydropterin diphosphate (R03503, EC 2.7.6.3). Catalysed by 2-amino-4-hydroxy-6-hydroxymethyldihydropteridine diphosphokinase: folK (BSY15_451).
9) From the product of step 7: 6-(Hydroxymethyl)-7,8-dihydropterin <=> Dihydropteroate. 6-(Hydroxymethyl)-7,8-dihydropterin + 4-Aminobenzoate <=> Dihydropteroate + H2O (R03066, EC 2.5.1.15). Catalysed by dihydropteroate synthase: folP (BSY15_2907).
10) From the product of step 8: 6-Hydroxymethyl-7,8-dihydropterin diphosphate <=> Dihydropteroate. 6-Hydroxymethyl-7,8-dihydropterin diphosphate + 4-Aminobenzoate <=> Diphosphate + Dihydropteroate (R03067, EC 2.5.1.15). Catalysed by dihydropteroate synthase: folP.
11) Dihydropteroate <=> Dihydrofolate. ATP + Dihydropteroate + L-Glutamate <=> ADP + Orthophosphate + Dihydrofolate (R02237, EC 6.3.2.12, 6.3.2.17). Catalysed by dihydrofolate synthase / folylpolyglutamate synthase: folC (BSY15_3923).
12) Dihydrofolate <=> Tetrahydrofolate. Tetrahydrofolate + NAD+ <=> Dihydrofolate + NADH + H+ (R00936, EC 1.5.1.3). Catalysed by dihydrofolate reductase: BSY15_2847. Alternatively: Tetrahydrofolate + NADP+ <=> Dihydrofolate + NADPH + H+ (R00939, EC 1.5.1.3). Catalysed by dihydrofolate reductase: BSY15_2847.

## Citrate cycle (TCA cycle, Krebs cycle) (module M00009, complete in this genome)
1) Acetyl-CoA + Oxaloacetate <=> Citrate. Citrate + CoA <=> Acetyl-CoA + H2O + Oxaloacetate (R00351, EC 2.3.3.1). Catalysed by citrate synthase: gltA (BSY15_259).
2) Citrate <=> Isocitrate. Citrate <=> cis-Aconitate + H2O (R01325, EC 4.2.1.3). Catalysed by aconitate hydratase: acnA (BSY15_484); aconitate hydratase 2 / 2-methylisocitrate dehydratase: acnB (BSY15_249). Then: Isocitrate <=> cis-Aconitate + H2O (R01900, EC 4.2.1.3). Catalysed by aconitate hydratase: acnA; aconitate hydratase 2 / 2-methylisocitrate dehydratase: acnB. Alternatively: Citrate <=> Isocitrate (R01324, EC 4.2.1.3). Catalysed by aconitate hydratase: acnA; aconitate hydratase 2 / 2-methylisocitrate dehydratase: acnB.
3) Isocitrate <=> 2-Oxoglutarate. Isocitrate + NADP+ <=> Oxalosuccinate + NADPH + H+ (R01899, EC 1.1.1.42). Catalysed by isocitrate dehydrogenase: BSY15_1549, icd (BSY15_3386). Then: Oxalosuccinate <=> 2-Oxoglutarate + CO2 (R00268, EC 1.1.1.42). Catalysed by isocitrate dehydrogenase: BSY15_1549, icd. Alternatively: Isocitrate + NADP+ <=> 2-Oxoglutarate + CO2 + NADPH + H+ (R00267, EC 1.1.1.42). Catalysed by isocitrate dehydrogenase: BSY15_1549, icd.
4) 2-Oxoglutarate + Enzyme N6-(lipoyl)lysine => [Dihydrolipoyllysine-residue succinyltransferase] S-succinyldihydrolipoyllysine. 2-Oxoglutarate + Thiamin diphosphate <=> 3-Carboxy-1-hydroxypropyl-ThPP + CO2 (R00621, EC 1.2.4.2). Catalysed by 2-oxoglutarate dehydrogenase E1 component: sucA (BSY15_3324). Then: 3-Carboxy-1-hydroxypropyl-ThPP + Enzyme N6-(lipoyl)lysine <=> [Dihydrolipoyllysine-residue succinyltransferase] S-succinyldihydrolipoyllysine + Thiamin diphosphate (R03316, EC 1.2.4.2). Catalysed by 2-oxoglutarate dehydrogenase E1 component: sucA. Alternatively: 2-Oxoglutarate + Enzyme N6-(lipoyl)lysine <=> [Dihydrolipoyllysine-residue succinyltransferase] S-succinyldihydrolipoyllysine + CO2 (R01700, EC 1.2.4.2). Catalysed by 2-oxoglutarate dehydrogenase E1 component: sucA.
5) [Dihydrolipoyllysine-residue succinyltransferase] S-succinyldihydrolipoyllysine => Succinyl-CoA + Enzyme N6-(dihydrolipoyl)lysine. Succinyl-CoA + Enzyme N6-(dihydrolipoyl)lysine <=> CoA + [Dihydrolipoyllysine-residue succinyltransferase] S-succinyldihydrolipoyllysine (R02570, EC 2.3.1.61). Catalysed by 2-oxoglutarate dehydrogenase E2 component (dihydrolipoamide succinyltransferase): sucB (BSY15_3325).
6) Enzyme N6-(dihydrolipoyl)lysine <=> Enzyme N6-(lipoyl)lysine. Enzyme N6-(dihydrolipoyl)lysine + NAD+ <=> Enzyme N6-(lipoyl)lysine + NADH + H+ (R07618, EC 1.8.1.4). Catalysed by dihydrolipoyl dehydrogenase: lpdA (BSY15_3326), lpdA (BSY15_3635), BSY15_3678.
7) Succinyl-CoA <=> Succinate. ATP + Succinate + CoA <=> ADP + Orthophosphate + Succinyl-CoA (R00405, EC 6.2.1.5). Catalysed by succinyl-CoA synthetase alpha subunit: sucD (BSY15_1283); succinyl-CoA synthetase beta subunit: sucC (BSY15_1282). Alternatively: Succinyl-CoA + Acetate <=> Acetyl-CoA + Succinate (R10343, EC 2.8.3.18). Catalysed by succinyl-CoA:acetate CoA-transferase: BSY15_1567.
8) Succinate <=> Fumarate. Quinone + Succinate <=> Hydroquinone + Fumarate (R02164, EC 1.3.5.1). Catalysed by succinate dehydrogenase flavoprotein subunit: sdhA (BSY15_256); succinate dehydrogenase iron-sulfur subunit: BSY15_257; succinate dehydrogenase cytochrome b subunit: sdhC (BSY15_254); succinate dehydrogenase membrane anchor subunit: sdhD (BSY15_255).
9) Fumarate <=> (S)-Malate. (S)-Malate <=> Fumarate + H2O (R01082, EC 4.2.1.2). Catalysed by fumarate hydratase, class I: BSY15_52; fumarate hydratase, class II: fumC (BSY15_50).
10) (S)-Malate <=> Oxaloacetate. (S)-Malate + NAD+ <=> Oxaloacetate + NADH + H+ (R00342, EC 1.1.1.37). Catalysed by malate dehydrogenase: BSY15_252.

## De novo purine biosynthesis, PRPP + glutamine => IMP (module M00048, complete in this genome)
1) 5-Phospho-alpha-D-ribose 1-diphosphate + L-Glutamine <=> 5-Phosphoribosylamine. 5-Phosphoribosylamine + Diphosphate + L-Glutamate <=> L-Glutamine + 5-Phospho-alpha-D-ribose 1-diphosphate + H2O (R01072, EC 2.4.2.14). Catalysed by amidophosphoribosyltransferase: purF (BSY15_3920).
2) 5-Phosphoribosylamine <=> 5'-Phosphoribosylglycinamide. ATP + 5-Phosphoribosylamine + Glycine <=> ADP + Orthophosphate + 5'-Phosphoribosylglycinamide (R04144, EC 6.3.4.13). Catalysed by phosphoribosylamine---glycine ligase: purD (BSY15_3354).
3) 5'-Phosphoribosylglycinamide <=> 5'-Phosphoribosyl-N-formylglycinamide. 10-Formyltetrahydrofolate + 5'-Phosphoribosylglycinamide <=> Tetrahydrofolate + 5'-Phosphoribosyl-N-formylglycinamide (R04325, EC 2.1.2.2). Catalysed by phosphoribosylglycinamide formyltransferase 1: purN (BSY15_523). Alternatively: Formate + ATP + 5'-Phosphoribosylglycinamide <=> ADP + Orthophosphate + 5'-Phosphoribosyl-N-formylglycinamide (R06974, EC 6.3.1.21). Catalysed by phosphoribosylglycinamide formyltransferase 2: purT (BSY15_1958).
4) 5'-Phosphoribosyl-N-formylglycinamide <=> 2-(Formamido)-N1-(5'-phosphoribosyl)acetamidine. ATP + 5'-Phosphoribosyl-N-formylglycinamide + L-Glutamine + H2O <=> ADP + Orthophosphate + 2-(Formamido)-N1-(5'-phosphoribosyl)acetamidine + L-Glutamate (R04463, EC 6.3.5.3). Catalysed by phosphoribosylformylglycinamidine synthase: purL (BSY15_2998).
5) 2-(Formamido)-N1-(5'-phosphoribosyl)acetamidine <=> Aminoimidazole ribotide. ATP + 2-(Formamido)-N1-(5'-phosphoribosyl)acetamidine <=> ADP + Orthophosphate + Aminoimidazole ribotide (R04208, EC 6.3.3.1). Catalysed by phosphoribosylformylglycinamidine cyclo-ligase: purM (BSY15_456).
6) Aminoimidazole ribotide <=> 5-Carboxyamino-1-(5-phospho-D-ribosyl)imidazole. ATP + Aminoimidazole ribotide + HCO3- <=> ADP + Orthophosphate + 5-Carboxyamino-1-(5-phospho-D-ribosyl)imidazole (R07404, EC 6.3.4.18). Catalysed by 5-(carboxyamino)imidazole ribonucleotide synthase: purK (BSY15_1164).
7) 5-Carboxyamino-1-(5-phospho-D-ribosyl)imidazole <=> 1-(5-Phospho-D-ribosyl)-5-amino-4-imidazolecarboxylate (R07405, EC 5.4.99.18). Catalysed by 5-(carboxyamino)imidazole ribonucleotide mutase: purE (BSY15_1163).
8) 1-(5-Phospho-D-ribosyl)-5-amino-4-imidazolecarboxylate <=> 1-(5'-Phosphoribosyl)-5-amino-4-(N-succinocarboxamide)-imidazole. ATP + 1-(5-Phospho-D-ribosyl)-5-amino-4-imidazolecarboxylate + L-Aspartate <=> ADP + Orthophosphate + 1-(5'-Phosphoribosyl)-5-amino-4-(N-succinocarboxamide)-imidazole (R04591, EC 6.3.2.6). Catalysed by phosphoribosylaminoimidazole-succinocarboxamide synthase: purC (BSY15_1160).
9) 1-(5'-Phosphoribosyl)-5-amino-4-(N-succinocarboxamide)-imidazole <=> 1-(5'-Phosphoribosyl)-5-amino-4-imidazolecarboxamide. 1-(5'-Phosphoribosyl)-5-amino-4-(N-succinocarboxamide)-imidazole <=> Fumarate + 1-(5'-Phosphoribosyl)-5-amino-4-imidazolecarboxamide (R04559, EC 4.3.2.2). Catalysed by adenylosuccinate lyase: purB (BSY15_1298).
10) 1-(5'-Phosphoribosyl)-5-amino-4-imidazolecarboxamide <=> 1-(5'-Phosphoribosyl)-5-formamido-4-imidazolecarboxamide. 10-Formyltetrahydrofolate + 1-(5'-Phosphoribosyl)-5-amino-4-imidazolecarboxamide <=> Tetrahydrofolate + 1-(5'-Phosphoribosyl)-5-formamido-4-imidazolecarboxamide (R04560, EC 2.1.2.3). Catalysed by phosphoribosylaminoimidazolecarboxamide formyltransferase / IMP cyclohydrolase: purH (BSY15_2297).
11) 1-(5'-Phosphoribosyl)-5-formamido-4-imidazolecarboxamide <=> IMP. IMP + H2O <=> 1-(5'-Phosphoribosyl)-5-formamido-4-imidazolecarboxamide (R01127, EC 3.5.4.10). Catalysed by phosphoribosylaminoimidazolecarboxamide formyltransferase / IMP cyclohydrolase: purH.

## Valine/isoleucine biosynthesis, pyruvate => valine / 2-oxobutanoate => isoleucine (module M00019, complete in this genome)
1) Pyruvate <=> (S)-2-Acetolactate. (S)-2-Acetolactate + CO2 <=> 2 Pyruvate (R00226, EC 2.2.1.6). Catalysed by acetolactate synthase I/II/III large subunit: BSY15_2579, ilvB (BSY15_2983); acetolactate synthase I/III small subunit: ilvN (BSY15_2984).
